Fatty acid metabolism - Bacillus thuringiensis MC28
KEGG pathway btm01212
Organism: Bacillus thuringiensis MC28 (Prokaryotes > Bacteria > Bacilli > Bacillus)
Derived from the reference map by orthology, which does not show that the pathway is active here.
Class: Pathway map

## Fatty acid biosynthesis, elongation (module M00083, complete in this genome)
Step 1: Acetyl-[acyl-carrier protein] + Malonyl-[acyl-carrier protein] => Acetoacetyl-[acp]. Acetyl-[acyl-carrier protein] + Malonyl-[acyl-carrier protein] <=> Acetoacetyl-[acp] + CO2 + Acyl-carrier protein (R04355, EC 2.3.1.179). Catalysed by 3-oxoacyl-[acyl-carrier-protein] synthase II: MC28_0396, MC28_F190.
Step 2: Acetoacetyl-[acp] => (3R)-3-Hydroxybutanoyl-[acyl-carrier protein]. (3R)-3-Hydroxybutanoyl-[acyl-carrier protein] + NADP+ <=> Acetoacetyl-[acp] + NADPH + H+ (R04533, EC 1.1.1.100). Catalysed by 3-oxoacyl-[acyl-carrier protein] reductase: MC28_2343, MC28_2468, yvaG (MC28_2521), MC28_2704, MC28_2956, MC28_3074, MC28_3901, MC28_4875, MC28_F184.
Step 3: (3R)-3-Hydroxybutanoyl-[acyl-carrier protein] => But-2-enoyl-[acyl-carrier protein]. (3R)-3-Hydroxybutanoyl-[acyl-carrier protein] <=> But-2-enoyl-[acyl-carrier protein] + H2O (R04428, EC 4.2.1.59). Catalysed by 3-hydroxyacyl-[acyl-carrier-protein] dehydratase: MC28_2088, fabZ (MC28_4515), MC28_F186.
Step 4: But-2-enoyl-[acyl-carrier protein] => Butyryl-[acp]. Butyryl-[acp] + NAD+ <=> But-2-enoyl-[acyl-carrier protein] + NADH + H+ (R04429, EC 1.3.1.9). Catalysed by enoyl-[acyl-carrier protein] reductase I: fabI (MC28_0442). Alternatively: Butyryl-[acp] + NADP+ <=> But-2-enoyl-[acyl-carrier protein] + NADPH + H+ (R04430, EC 1.3.1.10). Catalysed by enoyl-[acyl-carrier protein] reductase I: fabI.
Step 5: Butyryl-[acp] + Malonyl-[acyl-carrier protein] => 3-Oxohexanoyl-[acp]. Butyryl-[acp] + Malonyl-[acyl-carrier protein] <=> 3-Oxohexanoyl-[acp] + CO2 + Acyl-carrier protein (R04952, EC 2.3.1.179). Catalysed by 3-oxoacyl-[acyl-carrier-protein] synthase II: MC28_0396, MC28_F190.
Step 6: 3-Oxohexanoyl-[acp] => (3R)-3-Hydroxyhexanoyl-[acyl-carrier protein]. (3R)-3-Hydroxyhexanoyl-[acyl-carrier protein] + NADP+ <=> 3-Oxohexanoyl-[acp] + NADPH + H+ (R04953, EC 1.1.1.100). Catalysed by 3-oxoacyl-[acyl-carrier protein] reductase: MC28_2343, MC28_2468, yvaG, MC28_2704, MC28_2956, MC28_3074, MC28_3901, MC28_4875, MC28_F184.
Step 7: (3R)-3-Hydroxyhexanoyl-[acyl-carrier protein] => trans-Hex-2-enoyl-[acp]. (3R)-3-Hydroxyhexanoyl-[acyl-carrier protein] <=> trans-Hex-2-enoyl-[acp] + H2O (R04954, EC 4.2.1.59). Catalysed by 3-hydroxyacyl-[acyl-carrier-protein] dehydratase: MC28_2088, fabZ, MC28_F186.
Step 8: trans-Hex-2-enoyl-[acp] => Hexanoyl-[acp]. Hexanoyl-[acp] + NAD+ <=> trans-Hex-2-enoyl-[acp] + NADH + H+ (R04955, EC 1.3.1.9). Catalysed by enoyl-[acyl-carrier protein] reductase I: fabI. Alternatively: Hexanoyl-[acp] + NADP+ <=> trans-Hex-2-enoyl-[acp] + NADPH + H+ (R04956, EC 1.3.1.10). Catalysed by enoyl-[acyl-carrier protein] reductase I: fabI.
Step 9: Hexanoyl-[acp] + Malonyl-[acyl-carrier protein] => 3-Oxooctanoyl-[acp]. Hexanoyl-[acp] + Malonyl-[acyl-carrier protein] <=> 3-Oxooctanoyl-[acp] + CO2 + Acyl-carrier protein (R04957, EC 2.3.1.179). Catalysed by 3-oxoacyl-[acyl-carrier-protein] synthase II: MC28_0396, MC28_F190.
Step 10: 3-Oxooctanoyl-[acp] => (3R)-3-Hydroxyoctanoyl-[acyl-carrier protein]. (3R)-3-Hydroxyoctanoyl-[acyl-carrier protein] + NADP+ <=> 3-Oxooctanoyl-[acp] + NADPH + H+ (R04536, EC 1.1.1.100). Catalysed by 3-oxoacyl-[acyl-carrier protein] reductase: MC28_2343, MC28_2468, yvaG, MC28_2704, MC28_2956, MC28_3074, MC28_3901, MC28_4875, MC28_F184.
Step 11: (3R)-3-Hydroxyoctanoyl-[acyl-carrier protein] => trans-Oct-2-enoyl-[acp]. (3R)-3-Hydroxyoctanoyl-[acyl-carrier protein] <=> trans-Oct-2-enoyl-[acp] + H2O (R04537, EC 4.2.1.59). Catalysed by 3-hydroxyacyl-[acyl-carrier-protein] dehydratase: MC28_2088, fabZ, MC28_F186.
Step 12: trans-Oct-2-enoyl-[acp] => Octanoyl-[acp]. Octanoyl-[acp] + NAD+ <=> trans-Oct-2-enoyl-[acp] + NADH + H+ (R04958, EC 1.3.1.9). Catalysed by enoyl-[acyl-carrier protein] reductase I: fabI. Alternatively: Octanoyl-[acp] + NADP+ <=> trans-Oct-2-enoyl-[acp] + NADPH + H+ (R04959, EC 1.3.1.10). Catalysed by enoyl-[acyl-carrier protein] reductase I: fabI.
Step 13: Octanoyl-[acp] + Malonyl-[acyl-carrier protein] => 3-Oxodecanoyl-[acp]. Octanoyl-[acp] + Malonyl-[acyl-carrier protein] <=> 3-Oxodecanoyl-[acp] + CO2 + Acyl-carrier protein (R04960, EC 2.3.1.179). Catalysed by 3-oxoacyl-[acyl-carrier-protein] synthase II: MC28_0396, MC28_F190.
Step 14: 3-Oxodecanoyl-[acp] => (3R)-3-Hydroxydecanoyl-[acyl-carrier protein]. (3R)-3-Hydroxydecanoyl-[acyl-carrier protein] + NADP+ <=> 3-Oxodecanoyl-[acp] + NADPH (R04534, EC 1.1.1.100). Catalysed by 3-oxoacyl-[acyl-carrier protein] reductase: MC28_2343, MC28_2468, yvaG, MC28_2704, MC28_2956, MC28_3074, MC28_3901, MC28_4875, MC28_F184.
Step 15: (3R)-3-Hydroxydecanoyl-[acyl-carrier protein] => trans-Dec-2-enoyl-[acp]. (3R)-3-Hydroxydecanoyl-[acyl-carrier protein] <=> trans-Dec-2-enoyl-[acp] + H2O (R04535, EC 4.2.1.59). Catalysed by 3-hydroxyacyl-[acyl-carrier-protein] dehydratase: MC28_2088, fabZ, MC28_F186.
Step 16: trans-Dec-2-enoyl-[acp] => Decanoyl-[acp]. Decanoyl-[acp] + NAD+ <=> trans-Dec-2-enoyl-[acp] + NADH + H+ (R04961, EC 1.3.1.9). Catalysed by enoyl-[acyl-carrier protein] reductase I: fabI. Alternatively: Decanoyl-[acp] + NADP+ <=> trans-Dec-2-enoyl-[acp] + NADPH + H+ (R04962, EC 1.3.1.10). Catalysed by enoyl-[acyl-carrier protein] reductase I: fabI.
Step 17: Decanoyl-[acp] + Malonyl-[acyl-carrier protein] => 3-Oxododecanoyl-[acp]. Decanoyl-[acp] + Malonyl-[acyl-carrier protein] <=> 3-Oxododecanoyl-[acp] + CO2 + Acyl-carrier protein (R04963, EC 2.3.1.179). Catalysed by 3-oxoacyl-[acyl-carrier-protein] synthase II: MC28_0396, MC28_F190.
Step 18: 3-Oxododecanoyl-[acp] => (3R)-3-Hydroxydodecanoyl-[acyl-carrier protein]. (3R)-3-Hydroxydodecanoyl-[acyl-carrier protein] + NADP+ <=> 3-Oxododecanoyl-[acp] + NADPH + H+ (R04964, EC 1.1.1.100). Catalysed by 3-oxoacyl-[acyl-carrier protein] reductase: MC28_2343, MC28_2468, yvaG, MC28_2704, MC28_2956, MC28_3074, MC28_3901, MC28_4875, MC28_F184.
Step 19: (3R)-3-Hydroxydodecanoyl-[acyl-carrier protein] => trans-Dodec-2-enoyl-[acp]. (3R)-3-Hydroxydodecanoyl-[acyl-carrier protein] <=> trans-Dodec-2-enoyl-[acp] + H2O (R04965, EC 4.2.1.59). Catalysed by 3-hydroxyacyl-[acyl-carrier-protein] dehydratase: MC28_2088, fabZ, MC28_F186.
Step 20: trans-Dodec-2-enoyl-[acp] => Dodecanoyl-[acyl-carrier protein]. Dodecanoyl-[acyl-carrier protein] + NAD+ <=> trans-Dodec-2-enoyl-[acp] + NADH + H+ (R04724, EC 1.3.1.9). Catalysed by enoyl-[acyl-carrier protein] reductase I: fabI. Alternatively: Dodecanoyl-[acyl-carrier protein] + NADP+ <=> trans-Dodec-2-enoyl-[acp] + NADPH + H+ (R04725, EC 1.3.1.10). Catalysed by enoyl-[acyl-carrier protein] reductase I: fabI.
Step 21: Dodecanoyl-[acyl-carrier protein] + Malonyl-[acyl-carrier protein] => 3-Oxotetradecanoyl-[acp]. Dodecanoyl-[acyl-carrier protein] + Malonyl-[acyl-carrier protein] <=> 3-Oxotetradecanoyl-[acp] + CO2 + Acyl-carrier protein (R04726, EC 2.3.1.179). Catalysed by 3-oxoacyl-[acyl-carrier-protein] synthase II: MC28_0396, MC28_F190.
Step 22: 3-Oxotetradecanoyl-[acp] => (3R)-3-Hydroxytetradecanoyl-[acyl-carrier protein]. (3R)-3-Hydroxytetradecanoyl-[acyl-carrier protein] + NADP+ <=> 3-Oxotetradecanoyl-[acp] + NADPH + H+ (R04566, EC 1.1.1.100). Catalysed by 3-oxoacyl-[acyl-carrier protein] reductase: MC28_2343, MC28_2468, yvaG, MC28_2704, MC28_2956, MC28_3074, MC28_3901, MC28_4875, MC28_F184.
Step 23: (3R)-3-Hydroxytetradecanoyl-[acyl-carrier protein] => trans-Tetradec-2-enoyl-[acp]. (3R)-3-Hydroxytetradecanoyl-[acyl-carrier protein] <=> trans-Tetradec-2-enoyl-[acp] + H2O (R04568, EC 4.2.1.59). Catalysed by 3-hydroxyacyl-[acyl-carrier-protein] dehydratase: MC28_2088, fabZ, MC28_F186.
Step 24: trans-Tetradec-2-enoyl-[acp] => Tetradecanoyl-[acp]. Tetradecanoyl-[acp] + NAD+ <=> trans-Tetradec-2-enoyl-[acp] + NADH + H+ (R04966, EC 1.3.1.9). Catalysed by enoyl-[acyl-carrier protein] reductase I: fabI. Alternatively: Tetradecanoyl-[acp] + NADP+ <=> trans-Tetradec-2-enoyl-[acp] + NADPH + H+ (R04967, EC 1.3.1.10). Catalysed by enoyl-[acyl-carrier protein] reductase I: fabI.
Step 25: Tetradecanoyl-[acp] + Malonyl-[acyl-carrier protein] => 3-Oxohexadecanoyl-[acp]. Tetradecanoyl-[acp] + Malonyl-[acyl-carrier protein] <=> 3-Oxohexadecanoyl-[acp] + CO2 + Acyl-carrier protein (R04968, EC 2.3.1.179). Catalysed by 3-oxoacyl-[acyl-carrier-protein] synthase II: MC28_0396, MC28_F190.
Step 26: 3-Oxohexadecanoyl-[acp] => (3R)-3-Hydroxypalmitoyl-[acyl-carrier protein]. (3R)-3-Hydroxypalmitoyl-[acyl-carrier protein] + NADP+ <=> 3-Oxohexadecanoyl-[acp] + NADPH + H+ (R04543, EC 1.1.1.100). Catalysed by 3-oxoacyl-[acyl-carrier protein] reductase: MC28_2343, MC28_2468, yvaG, MC28_2704, MC28_2956, MC28_3074, MC28_3901, MC28_4875, MC28_F184.
Step 27: (3R)-3-Hydroxypalmitoyl-[acyl-carrier protein] => trans-Hexadec-2-enoyl-[acp]. (3R)-3-Hydroxypalmitoyl-[acyl-carrier protein] <=> trans-Hexadec-2-enoyl-[acp] + H2O (R04544, EC 4.2.1.59). Catalysed by 3-hydroxyacyl-[acyl-carrier-protein] dehydratase: MC28_2088, fabZ, MC28_F186.
Step 28: trans-Hexadec-2-enoyl-[acp] => Hexadecanoyl-[acp]. Hexadecanoyl-[acp] + NAD+ <=> trans-Hexadec-2-enoyl-[acp] + NADH + H+ (R04969, EC 1.3.1.9). Catalysed by enoyl-[acyl-carrier protein] reductase I: fabI. Alternatively: Hexadecanoyl-[acp] + NADP+ <=> trans-Hexadec-2-enoyl-[acp] + NADPH + H+ (R04970, EC 1.3.1.10). Catalysed by enoyl-[acyl-carrier protein] reductase I: fabI.

## beta-Oxidation (module M00087, partly present)
Step 1: Palmitoyl-CoA => trans-Hexadec-2-enoyl-CoA. Reaction R01279. No gene is listed for this step.
Step 2: trans-Hexadec-2-enoyl-CoA <=> (S)-3-Hydroxyhexadecanoyl-CoA. (S)-3-Hydroxyhexadecanoyl-CoA <=> trans-Hexadec-2-enoyl-CoA + H2O (R04738, EC 4.2.1.17). Catalysed by enoyl-CoA hydratase: MC28_3802.
Step 3: (S)-3-Hydroxyhexadecanoyl-CoA <=> 3-Oxopalmitoyl-CoA. (S)-3-Hydroxyhexadecanoyl-CoA + NAD+ <=> 3-Oxopalmitoyl-CoA + NADH + H+ (R04737, EC 1.1.1.35). Catalysed by 3-hydroxyacyl-CoA dehydrogenase: MC28_4274.
Step 4: 3-Oxopalmitoyl-CoA <=> Tetradecanoyl-CoA + Acetyl-CoA. Tetradecanoyl-CoA + Acetyl-CoA <=> CoA + 3-Oxopalmitoyl-CoA (R03991, EC 2.3.1.16). Catalysed by acetyl-CoA acyltransferase: MC28_4273.
Step 5: Tetradecanoyl-CoA => trans-Tetradec-2-enoyl-CoA. Reaction R03990. No gene is listed for this step.
Step 6: trans-Tetradec-2-enoyl-CoA <=> (S)-3-Hydroxytetradecanoyl-CoA. (S)-3-Hydroxytetradecanoyl-CoA <=> trans-Tetradec-2-enoyl-CoA + H2O (R04740, EC 4.2.1.17). Catalysed by enoyl-CoA hydratase: MC28_3802.
Step 7: (S)-3-Hydroxytetradecanoyl-CoA <=> 3-Oxotetradecanoyl-CoA. (S)-3-Hydroxytetradecanoyl-CoA + NAD+ <=> 3-Oxotetradecanoyl-CoA + NADH (R04739, EC 1.1.1.35). Catalysed by 3-hydroxyacyl-CoA dehydrogenase: MC28_4274.
Step 8: 3-Oxotetradecanoyl-CoA <=> Lauroyl-CoA + Acetyl-CoA. Lauroyl-CoA + Acetyl-CoA <=> CoA + 3-Oxotetradecanoyl-CoA (R03858, EC 2.3.1.16). Catalysed by acetyl-CoA acyltransferase: MC28_4273.
Step 9: Lauroyl-CoA => 2-trans-Dodecenoyl-CoA. Reaction R03857. No gene is listed for this step.
Step 10: 2-trans-Dodecenoyl-CoA <=> (S)-3-Hydroxydodecanoyl-CoA. (S)-3-Hydroxydodecanoyl-CoA <=> 2-trans-Dodecenoyl-CoA + H2O (R04170, EC 4.2.1.17). Catalysed by enoyl-CoA hydratase: MC28_3802.
Step 11: (S)-3-Hydroxydodecanoyl-CoA <=> 3-Oxododecanoyl-CoA. (S)-3-Hydroxydodecanoyl-CoA + NAD+ <=> 3-Oxododecanoyl-CoA + NADH + H+ (R04741, EC 1.1.1.35). Catalysed by 3-hydroxyacyl-CoA dehydrogenase: MC28_4274.
Step 12: 3-Oxododecanoyl-CoA <=> Decanoyl-CoA + Acetyl-CoA. Decanoyl-CoA + Acetyl-CoA <=> CoA + 3-Oxododecanoyl-CoA (R04742, EC 2.3.1.16). Catalysed by acetyl-CoA acyltransferase: MC28_4273.
Step 13: Decanoyl-CoA => trans-Dec-2-enoyl-CoA. Reaction R04754. No gene is listed for this step.
Step 14: trans-Dec-2-enoyl-CoA <=> (S)-Hydroxydecanoyl-CoA. (S)-Hydroxydecanoyl-CoA <=> trans-Dec-2-enoyl-CoA + H2O (R04744, EC 4.2.1.17). Catalysed by enoyl-CoA hydratase: MC28_3802.
Step 15: (S)-Hydroxydecanoyl-CoA <=> 3-Oxodecanoyl-CoA. (S)-Hydroxydecanoyl-CoA + NAD+ <=> 3-Oxodecanoyl-CoA + NADH + H+ (R04743, EC 1.1.1.35). Catalysed by 3-hydroxyacyl-CoA dehydrogenase: MC28_4274.
Step 16: 3-Oxodecanoyl-CoA <=> Octanoyl-CoA + Acetyl-CoA. Octanoyl-CoA + Acetyl-CoA <=> CoA + 3-Oxodecanoyl-CoA (R03778, EC 2.3.1.16). Catalysed by acetyl-CoA acyltransferase: MC28_4273.
Step 17: Octanoyl-CoA => trans-Oct-2-enoyl-CoA. Reaction R03777. No gene is listed for this step.
Step 18: trans-Oct-2-enoyl-CoA <=> (S)-3-Hydroxyoctanoyl-CoA. (S)-3-Hydroxyoctanoyl-CoA <=> trans-Oct-2-enoyl-CoA + H2O (R04746, EC 4.2.1.17). Catalysed by enoyl-CoA hydratase: MC28_3802.
Step 19: (S)-3-Hydroxyoctanoyl-CoA <=> 3-Oxooctanoyl-CoA. (S)-3-Hydroxyoctanoyl-CoA + NAD+ <=> 3-Oxooctanoyl-CoA + NADH + H+ (R04745, EC 1.1.1.35). Catalysed by 3-hydroxyacyl-CoA dehydrogenase: MC28_4274.
Step 20: 3-Oxooctanoyl-CoA <=> Hexanoyl-CoA + Acetyl-CoA. Hexanoyl-CoA + Acetyl-CoA <=> CoA + 3-Oxooctanoyl-CoA (R04747, EC 2.3.1.16). Catalysed by acetyl-CoA acyltransferase: MC28_4273.
Step 21: Hexanoyl-CoA => trans-Hex-2-enoyl-CoA. Hexanoyl-CoA + FAD <=> trans-Hex-2-enoyl-CoA + FADH2 (R04751, EC 1.3.8.1). Catalysed by butyryl-CoA dehydrogenase: acdA (MC28_4577).
Step 22: trans-Hex-2-enoyl-CoA <=> (S)-Hydroxyhexanoyl-CoA. Reaction R04749. No gene is listed for this step.
Step 23: (S)-Hydroxyhexanoyl-CoA <=> 3-Oxohexanoyl-CoA. (S)-Hydroxyhexanoyl-CoA + NAD+ <=> 3-Oxohexanoyl-CoA + NADH + H+ (R04748, EC 1.1.1.35). Catalysed by 3-hydroxyacyl-CoA dehydrogenase: MC28_4274.
Step 24: 3-Oxohexanoyl-CoA <=> Butanoyl-CoA + Acetyl-CoA. Acetyl-CoA + Butanoyl-CoA <=> CoA + 3-Oxohexanoyl-CoA (R01177, EC 2.3.1.16, 2.3.1.9). Catalysed by acetyl-CoA C-acetyltransferase: MC28_2773, MC28_3314, MC28_4580; acetyl-CoA acyltransferase: MC28_4273.
Step 25: Butanoyl-CoA <=> Crotonoyl-CoA. Butanoyl-CoA + FAD <=> FADH2 + Crotonoyl-CoA (R01175, EC 1.3.8.1). Catalysed by butyryl-CoA dehydrogenase: acdA.
Step 26: Crotonoyl-CoA <=> (S)-3-Hydroxybutanoyl-CoA. (S)-3-Hydroxybutanoyl-CoA <=> Crotonoyl-CoA + H2O (R03026, EC 4.2.1.17). Catalysed by enoyl-CoA hydratase: MC28_3802.
Step 27: (S)-3-Hydroxybutanoyl-CoA <=> Acetoacetyl-CoA. (S)-3-Hydroxybutanoyl-CoA + NAD+ <=> Acetoacetyl-CoA + NADH + H+ (R01975, EC 1.1.1.35). Catalysed by 3-hydroxyacyl-CoA dehydrogenase: MC28_4274.
Step 28: Acetoacetyl-CoA <=> Acetyl-CoA. 2 Acetyl-CoA <=> CoA + Acetoacetyl-CoA (R00238, EC 2.3.1.16, 2.3.1.9). Catalysed by acetyl-CoA C-acetyltransferase: MC28_2773, MC28_3314, MC28_4580; acetyl-CoA acyltransferase: MC28_4273.

## Fatty acid biosynthesis, initiation (module M00082, partly present)
Step 1: Acetyl-CoA => Malonyl-CoA. ATP + Acetyl-CoA + HCO3- <=> ADP + Orthophosphate + Malonyl-CoA (R00742, EC 6.4.1.2). Catalysed by acetyl-CoA carboxylase, biotin carboxylase subunit: MC28_3476; acetyl-CoA carboxylase carboxyl transferase subunit beta: accD (MC28_3879); acetyl-CoA carboxylase biotin carboxyl carrier protein: MC28_1731.
Step 2: Malonyl-CoA => Malonyl-[acyl-carrier protein]. Malonyl-CoA + Acyl-carrier protein <=> CoA + Malonyl-[acyl-carrier protein] (R01626, EC 2.3.1.39). Catalysed by [acyl-carrier-protein] S-malonyltransferase: MC28_3075.
Step 3: From the substrate of step 1: Acetyl-CoA => Acetyl-[acyl-carrier protein]. Reaction R01624. No gene is listed for this step.
Step 4: Acetyl-[acyl-carrier protein] + Malonyl-[acyl-carrier protein] => Acetoacetyl-[acp]. Reaction R04355 (MC28_0396, MC28_F190), as in step 1 of module M00083.
- Alternative to steps 3-4: Acetyl-CoA + Malonyl-[acyl-carrier protein] => Acetoacetyl-[acp]. Acetyl-CoA + Malonyl-[acyl-carrier protein] <=> Acetoacetyl-[acp] + CoA + CO2 (R10707, EC 2.3.1.180). Catalysed by 3-oxoacyl-[acyl-carrier-protein] synthase III: fabH1 (MC28_0395), fabH2 (MC28_1014), MC28_2371.

## Further reactions
- Hexadecanoic acid => Palmitoyl-CoA. ATP + Hexadecanoic acid + CoA <=> AMP + Palmitoyl-CoA + Diphosphate (R01280, EC 6.2.1.3). Catalysed by long-chain-fatty-acid---CoA ligase: MC28_0326, MC28_3804, MC28_G061.
- Hexadecanoyl-[acp] => 3-Oxostearoyl-[acp]. Hexadecanoyl-[acp] + Malonyl-[acyl-carrier protein] <=> 3-Oxostearoyl-[acp] + Acyl-carrier protein + CO2 (R07762, EC 2.3.1.179). Catalysed by 3-oxoacyl-[acyl-carrier-protein] synthase II: MC28_0396, MC28_F190.
- 3-Oxostearoyl-[acp] => (3R)-3-Hydroxyoctadecanoyl-[acyl-carrier protein]. 3-Oxostearoyl-[acp] + NADPH + H+ <=> (3R)-3-Hydroxyoctadecanoyl-[acyl-carrier protein] + NADP+ (R07763, EC 1.1.1.100). Catalysed by 3-oxoacyl-[acyl-carrier protein] reductase: MC28_2343, MC28_2468, yvaG, MC28_2704, MC28_2956, MC28_3074, MC28_3901, MC28_4875, MC28_F184.
- (3R)-3-Hydroxyoctadecanoyl-[acyl-carrier protein] => (2E)-Octadecenoyl-[acp]. (3R)-3-Hydroxyoctadecanoyl-[acyl-carrier protein] <=> (2E)-Octadecenoyl-[acp] + H2O (R07764, EC 2.3.1.-, 4.2.1.-). Catalysed by 3-hydroxyacyl-[acyl-carrier-protein] dehydratase: MC28_2088, fabZ, MC28_F186.
- (2E)-Octadecenoyl-[acp] => Octadecanoyl-[acyl-carrier protein]. (2E)-Octadecenoyl-[acp] + NADH + H+ <=> Octadecanoyl-[acyl-carrier protein] + NAD+ (R07765, EC 1.3.1.9). Catalysed by enoyl-[acyl-carrier protein] reductase I: fabI.

## Modules complete in this genome
- beta-Oxidation, acyl-CoA synthesis (M00086)
- Fatty acid biosynthesis, elongation (M00083)
